Biosynthesis of secondary metabolites - Alkalicoccobacillus gibsonii (part 1 of 3)
KEGG pathway bgi01110
Organism: Alkalicoccobacillus gibsonii (Prokaryotes > Bacteria > Bacilli > Alkalicoccobacillus)
The steps and any description are KEGG's general ones. This genome's genes are matched to them by orthology.
Class: Pathway map

Valine/isoleucine biosynthesis, pyruvate => valine / 2-oxobutanoate => isoleucine (module M00019, complete in this genome):
Step 1: Pyruvate <=> (S)-2-Acetolactate. (S)-2-Acetolactate + CO2 <=> 2 Pyruvate (R00226, EC 2.2.1.6). Catalysed by acetolactate synthase I/II/III large subunit: BGM20_08085, BGM20_12185; acetolactate synthase I/III small subunit: BGM20_08080.
Step 2: (S)-2-Acetolactate <=> 3-Hydroxy-3-methyl-2-oxobutanoic acid (R05071, EC 1.1.1.86). Catalysed by ketol-acid reductoisomerase: BGM20_08075.
Step 3: 3-Hydroxy-3-methyl-2-oxobutanoic acid <=> (R)-2,3-Dihydroxy-3-methylbutanoate. (R)-2,3-Dihydroxy-3-methylbutanoate + NADP+ <=> 3-Hydroxy-3-methyl-2-oxobutanoic acid + NADPH + H+ (R04440, EC 1.1.1.86). Catalysed by ketol-acid reductoisomerase: BGM20_08075.
* Alternative to steps 2-3: (S)-2-Acetolactate => (R)-2,3-Dihydroxy-3-methylbutanoate. (R)-2,3-Dihydroxy-3-methylbutanoate + NADP+ <=> (S)-2-Acetolactate + NADPH + H+ (R04439, EC 1.1.1.86). Catalysed by ketol-acid reductoisomerase: BGM20_08075.
Step 4: (R)-2,3-Dihydroxy-3-methylbutanoate <=> 3-Methyl-2-oxobutanoic acid. (R)-2,3-Dihydroxy-3-methylbutanoate <=> 3-Methyl-2-oxobutanoic acid + H2O (R04441, EC 4.2.1.9). Catalysed by dihydroxy-acid dehydratase: BGM20_04635.
Step 5: 3-Methyl-2-oxobutanoic acid <=> L-Valine. L-Valine + 2-Oxoglutarate <=> 3-Methyl-2-oxobutanoic acid + L-Glutamate (R01214, EC 2.6.1.42). Catalysed by branched-chain amino acid aminotransferase: BGM20_13555, BGM20_16230.
Step 6: New starting compound: 2-Oxobutanoate <=> (S)-2-Aceto-2-hydroxybutanoate. Pyruvate + 2-Oxobutanoate <=> (S)-2-Aceto-2-hydroxybutanoate + CO2 (R08648, EC 2.2.1.6). Catalysed by acetolactate synthase I/II/III large subunit: BGM20_08085, BGM20_12185; acetolactate synthase I/III small subunit: BGM20_08080.
Step 7: (S)-2-Aceto-2-hydroxybutanoate <=> (R)-3-Hydroxy-3-methyl-2-oxopentanoate (R05069, EC 1.1.1.86). Catalysed by ketol-acid reductoisomerase: BGM20_08075.
Step 8: (R)-3-Hydroxy-3-methyl-2-oxopentanoate <=> (R)-2,3-Dihydroxy-3-methylpentanoate. (R)-2,3-Dihydroxy-3-methylpentanoate + NADP+ <=> (R)-3-Hydroxy-3-methyl-2-oxopentanoate + NADPH + H+ (R05068, EC 1.1.1.86). Catalysed by ketol-acid reductoisomerase: BGM20_08075.
Step 9: (R)-2,3-Dihydroxy-3-methylpentanoate <=> (S)-3-Methyl-2-oxopentanoic acid. (R)-2,3-Dihydroxy-3-methylpentanoate <=> (S)-3-Methyl-2-oxopentanoic acid + H2O (R05070, EC 4.2.1.9). Catalysed by dihydroxy-acid dehydratase: BGM20_04635.
Step 10: (S)-3-Methyl-2-oxopentanoic acid <=> L-Isoleucine. L-Isoleucine + 2-Oxoglutarate <=> (S)-3-Methyl-2-oxopentanoic acid + L-Glutamate (R02199, EC 2.6.1.42). Catalysed by branched-chain amino acid aminotransferase: BGM20_13555, BGM20_16230.

Histidine biosynthesis, PRPP => histidine (module M00026, complete in this genome):
Step 1: 5-Phospho-alpha-D-ribose 1-diphosphate <=> 1-(5-Phospho-D-ribosyl)-ATP. 1-(5-Phospho-D-ribosyl)-ATP + Diphosphate <=> ATP + 5-Phospho-alpha-D-ribose 1-diphosphate (R01071, EC 2.4.2.17). Catalysed by ATP phosphoribosyltransferase: BGM20_11590; ATP phosphoribosyltransferase regulatory subunit: BGM20_11595.
Step 2: 1-(5-Phospho-D-ribosyl)-ATP <=> Phosphoribosyl-AMP. 1-(5-Phospho-D-ribosyl)-ATP + H2O <=> Phosphoribosyl-AMP + Diphosphate (R04035, EC 3.6.1.31). Catalysed by phosphoribosyl-AMP cyclohydrolase / phosphoribosyl-ATP pyrophosphohydrolase: BGM20_11560.
Step 3: Phosphoribosyl-AMP <=> 5-(5-Phospho-D-ribosylaminoformimino)-1-(5-phosphoribosyl)-imidazole-4-carboxamide. Phosphoribosyl-AMP + H2O <=> 5-(5-Phospho-D-ribosylaminoformimino)-1-(5-phosphoribosyl)-imidazole-4-carboxamide (R04037, EC 3.5.4.19). Catalysed by phosphoribosyl-AMP cyclohydrolase / phosphoribosyl-ATP pyrophosphohydrolase: BGM20_11560.
Step 4: 5-(5-Phospho-D-ribosylaminoformimino)-1-(5-phosphoribosyl)-imidazole-4-carboxamide <=> N-(5'-Phospho-D-1'-ribulosylformimino)-5-amino-1-(5''-phospho-D-ribosyl)-4-imidazolecarboxamide (R04640, EC 5.3.1.16). Catalysed by phosphoribosylformimino-5-aminoimidazole carboxamide ribotide isomerase: BGM20_11570.
Step 5: N-(5'-Phospho-D-1'-ribulosylformimino)-5-amino-1-(5''-phospho-D-ribosyl)-4-imidazolecarboxamide <=> D-erythro-1-(Imidazol-4-yl)glycerol 3-phosphate. N-(5'-Phospho-D-1'-ribulosylformimino)-5-amino-1-(5''-phospho-D-ribosyl)-4-imidazolecarboxamide + L-Glutamine <=> D-erythro-1-(Imidazol-4-yl)glycerol 3-phosphate + 1-(5'-Phosphoribosyl)-5-amino-4-imidazolecarboxamide + L-Glutamate (R04558, EC 4.3.2.10). Catalysed by imidazole glycerol-phosphate synthase subunit HisF: BGM20_11565; imidazole glycerol-phosphate synthase subunit HisH: BGM20_11575.
Step 6: D-erythro-1-(Imidazol-4-yl)glycerol 3-phosphate <=> 3-(Imidazol-4-yl)-2-oxopropyl phosphate. D-erythro-1-(Imidazol-4-yl)glycerol 3-phosphate <=> 3-(Imidazol-4-yl)-2-oxopropyl phosphate + H2O (R03457, EC 4.2.1.19). Catalysed by imidazoleglycerol-phosphate dehydratase: BGM20_11580.
Step 7: 3-(Imidazol-4-yl)-2-oxopropyl phosphate <=> L-Histidinol phosphate. L-Histidinol phosphate + 2-Oxoglutarate <=> 3-(Imidazol-4-yl)-2-oxopropyl phosphate + L-Glutamate (R03243, EC 2.6.1.9). Catalysed by histidinol-phosphate aminotransferase: BGM20_05025.
Step 8: L-Histidinol phosphate <=> L-Histidinol. L-Histidinol phosphate + H2O <=> L-Histidinol + Orthophosphate (R03013, EC 3.1.3.15). Catalysed by histidinol-phosphatase (PHP family): BGM20_08770.
Step 9: L-Histidinol <=> L-Histidinal. L-Histidinol + NAD+ <=> L-Histidinal + NADH + H+ (R03012, EC 1.1.1.23). Catalysed by histidinol dehydrogenase: BGM20_11585.
Step 10: L-Histidinal <=> L-Histidine. L-Histidinal + H2O + NAD+ <=> L-Histidine + NADH + H+ (R01163, EC 1.1.1.23). Catalysed by histidinol dehydrogenase: BGM20_11585.

Riboflavin biosynthesis, plants and bacteria, GTP => riboflavin/FMN/FAD (module M00125, complete in this genome):
Step 1: GTP <=> 2,5-Diamino-6-(5-phospho-D-ribosylamino)pyrimidin-4(3H)-one. GTP + 4 H2O <=> Formate + 2,5-Diamino-6-(5-phospho-D-ribosylamino)pyrimidin-4(3H)-one + 2 Orthophosphate (R00425, EC 3.5.4.25). Catalysed by 3,4-dihydroxy 2-butanone 4-phosphate synthase / GTP cyclohydrolase II: BGM20_05355.
Step 2: 2,5-Diamino-6-(5-phospho-D-ribosylamino)pyrimidin-4(3H)-one <=> 5-Amino-6-(5'-phosphoribosylamino)uracil. 2,5-Diamino-6-(5-phospho-D-ribosylamino)pyrimidin-4(3H)-one + H2O <=> 5-Amino-6-(5'-phosphoribosylamino)uracil + Ammonia (R03459, EC 3.5.4.26). Catalysed by diaminohydroxyphosphoribosylaminopyrimidine deaminase / 5-amino-6-(5-phosphoribosylamino)uracil reductase: BGM20_05365.
Step 3: 5-Amino-6-(5'-phosphoribosylamino)uracil <=> 5-Amino-6-(5'-phospho-D-ribitylamino)uracil. 5-Amino-6-(5'-phospho-D-ribitylamino)uracil + NADP+ <=> 5-Amino-6-(5'-phosphoribosylamino)uracil + NADPH + H+ (R03458, EC 1.1.1.193). Catalysed by diaminohydroxyphosphoribosylaminopyrimidine deaminase / 5-amino-6-(5-phosphoribosylamino)uracil reductase: BGM20_05365.
Step 4: 5-Amino-6-(5'-phospho-D-ribitylamino)uracil <=> 5-Amino-6-(1-D-ribitylamino)uracil. 5-Amino-6-(5'-phospho-D-ribitylamino)uracil + H2O <=> 5-Amino-6-(1-D-ribitylamino)uracil + Orthophosphate (R07280, EC 3.1.3.104). Catalysed by 5-amino-6-(5-phospho-D-ribitylamino)uracil phosphatase: BGM20_12105, BGM20_17110, BGM20_20860.
Step 5: New starting compound: D-Ribulose 5-phosphate <=> L-3,4-Dihydroxybutan-2-one 4-phosphate. D-Ribulose 5-phosphate <=> L-3,4-Dihydroxybutan-2-one 4-phosphate + Formate (R07281, EC 4.1.99.12). Catalysed by 3,4-dihydroxy 2-butanone 4-phosphate synthase / GTP cyclohydrolase II: BGM20_05355.
Step 6: 5-Amino-6-(1-D-ribitylamino)uracil + L-3,4-Dihydroxybutan-2-one 4-phosphate <=> 6,7-Dimethyl-8-(D-ribityl)lumazine. 5-Amino-6-(1-D-ribitylamino)uracil + L-3,4-Dihydroxybutan-2-one 4-phosphate <=> 6,7-Dimethyl-8-(D-ribityl)lumazine + 2 H2O + Orthophosphate (R04457, EC 2.5.1.78). Catalysed by 6,7-dimethyl-8-ribityllumazine synthase: BGM20_05350.
Step 7: 6,7-Dimethyl-8-(D-ribityl)lumazine <=> Riboflavin. 2 6,7-Dimethyl-8-(D-ribityl)lumazine <=> Riboflavin + 5-Amino-6-(1-D-ribitylamino)uracil (R00066, EC 2.5.1.9). Catalysed by riboflavin synthase: BGM20_05360.
Step 8: Riboflavin <=> FMN. ATP + Riboflavin <=> ADP + FMN (R00549, EC 2.7.1.26). Catalysed by riboflavin kinase: BGM20_08610; riboflavin kinase / FMN adenylyltransferase: BGM20_02730.
Step 9: FMN <=> FAD. ATP + FMN <=> Diphosphate + FAD (R00161, EC 2.7.7.2). Catalysed by riboflavin kinase / FMN adenylyltransferase: BGM20_02730.

C5 isoprenoid biosynthesis, non-mevalonate pathway (module M00096, complete in this genome):
Step 1: D-Glyceraldehyde 3-phosphate + Pyruvate <=> 1-Deoxy-D-xylulose 5-phosphate. Pyruvate + D-Glyceraldehyde 3-phosphate <=> 1-Deoxy-D-xylulose 5-phosphate + CO2 (R05636, EC 2.2.1.7). Catalysed by 1-deoxy-D-xylulose-5-phosphate synthase: BGM20_05895.
Step 2: 1-Deoxy-D-xylulose 5-phosphate <=> 2-C-Methyl-D-erythritol 4-phosphate. 2-C-Methyl-D-erythritol 4-phosphate + NADP+ <=> 1-Deoxy-D-xylulose 5-phosphate + NADPH + H+ (R05688, EC 1.1.1.267). Catalysed by 1-deoxy-D-xylulose-5-phosphate reductoisomerase: BGM20_02670.
Step 3: 2-C-Methyl-D-erythritol 4-phosphate <=> 4-(Cytidine 5'-diphospho)-2-C-methyl-D-erythritol. 2-C-Methyl-D-erythritol 4-phosphate + CTP <=> 4-(Cytidine 5'-diphospho)-2-C-methyl-D-erythritol + Diphosphate (R05633, EC 2.7.7.60). Catalysed by 2-C-methyl-D-erythritol 4-phosphate cytidylyltransferase: BGM20_15395.
Step 4: 4-(Cytidine 5'-diphospho)-2-C-methyl-D-erythritol <=> 2-Phospho-4-(cytidine 5'-diphospho)-2-C-methyl-D-erythritol. 4-(Cytidine 5'-diphospho)-2-C-methyl-D-erythritol + ATP <=> 2-Phospho-4-(cytidine 5'-diphospho)-2-C-methyl-D-erythritol + ADP (R05634, EC 2.7.1.148). Catalysed by 4-diphosphocytidyl-2-C-methyl-D-erythritol kinase: BGM20_15080.
Step 5: 2-Phospho-4-(cytidine 5'-diphospho)-2-C-methyl-D-erythritol <=> 2-C-Methyl-D-erythritol 2,4-cyclodiphosphate. 2-Phospho-4-(cytidine 5'-diphospho)-2-C-methyl-D-erythritol <=> 2-C-Methyl-D-erythritol 2,4-cyclodiphosphate + CMP (R05637, EC 4.6.1.12). Catalysed by 2-C-methyl-D-erythritol 2,4-cyclodiphosphate synthase: BGM20_15400.
Step 6: 2-C-Methyl-D-erythritol 2,4-cyclodiphosphate <=> 1-Hydroxy-2-methyl-2-butenyl 4-diphosphate. 2-C-Methyl-D-erythritol 2,4-cyclodiphosphate + 2 Reduced ferredoxin <=> 1-Hydroxy-2-methyl-2-butenyl 4-diphosphate + H2O + 2 Oxidized ferredoxin (R08689, EC 1.17.7.1). Catalysed by (E)-4-hydroxy-3-methylbut-2-enyl-diphosphate synthase: BGM20_06305. Alternatively: 1-Hydroxy-2-methyl-2-butenyl 4-diphosphate + H2O + Oxidized flavodoxin <=> 2-C-Methyl-D-erythritol 2,4-cyclodiphosphate + Reduced flavodoxin (R10859, EC 1.17.7.3). Catalysed by (E)-4-hydroxy-3-methylbut-2-enyl-diphosphate synthase: BGM20_06305.
Step 7: 1-Hydroxy-2-methyl-2-butenyl 4-diphosphate <=> Isopentenyl diphosphate. 1-Hydroxy-2-methyl-2-butenyl 4-diphosphate + 2 Reduced ferredoxin + 2 H+ <=> Isopentenyl diphosphate + 2 Oxidized ferredoxin + H2O (R05884, EC 1.17.7.4). Catalysed by 4-hydroxy-3-methylbut-2-en-1-yl diphosphate reductase: BGM20_06350.
Step 8: Isopentenyl diphosphate <=> Dimethylallyl diphosphate (R01123, EC 5.3.3.2). Catalysed by isopentenyl-diphosphate Delta-isomerase: BGM20_05165.

Siroheme biosynthesis, glutamyl-tRNA => siroheme (module M00846, complete in this genome):
Step 1: L-Glutamyl-tRNA(Glu) <=> (S)-4-Amino-5-oxopentanoate. L-Glutamyl-tRNA(Glu) + NADPH + H+ <=> (S)-4-Amino-5-oxopentanoate + tRNA(Glu) + NADP+ (R04109, EC 1.2.1.70). Catalysed by glutamyl-tRNA reductase: BGM20_08015.
Step 2: (S)-4-Amino-5-oxopentanoate <=> 5-Aminolevulinate. 5-Aminolevulinate <=> (S)-4-Amino-5-oxopentanoate (R02272, EC 5.4.3.8). Catalysed by glutamate-1-semialdehyde 2,1-aminomutase: BGM20_07990, BGM20_19525.
Step 3: 5-Aminolevulinate <=> Porphobilinogen. 2 5-Aminolevulinate <=> Porphobilinogen + 2 H2O (R00036, EC 4.2.1.24). Catalysed by porphobilinogen synthase: BGM20_07995.
Step 4: Porphobilinogen <=> Hydroxymethylbilane. 4 Porphobilinogen + H2O <=> Hydroxymethylbilane + 4 Ammonia (R00084, EC 2.5.1.61). Catalysed by hydroxymethylbilane synthase: BGM20_08005.
Step 5: Hydroxymethylbilane <=> Uroporphyrinogen III. Hydroxymethylbilane <=> Uroporphyrinogen III + H2O (R03165, EC 4.2.1.75). Catalysed by uroporphyrinogen-III synthase: BGM20_00395, BGM20_08000; uroporphyrinogen III methyltransferase / synthase: BGM20_16695.
Step 6: Uroporphyrinogen III <=> Precorrin 2. 2 S-Adenosyl-L-methionine + Uroporphyrinogen III <=> 2 S-Adenosyl-L-homocysteine + Precorrin 2 (R03194, EC 2.1.1.107). Catalysed by uroporphyrin-III C-methyltransferase: BGM20_02195; uroporphyrinogen III methyltransferase / synthase: BGM20_16695.
Step 7: Precorrin 2 <=> Sirohydrochlorin. Precorrin 2 + NAD+ <=> Sirohydrochlorin + NADH + H+ (R03947, EC 1.3.1.76). Catalysed by precorrin-2 dehydrogenase: BGM20_02205.
Step 8: Sirohydrochlorin <=> Siroheme. Siroheme + 2 H+ <=> Fe2+ + Sirohydrochlorin (R02864, EC 4.99.1.4). Catalysed by sirohydrochlorin ferrochelatase: BGM20_02200.

Threonine biosynthesis, aspartate => homoserine => threonine (module M00018, complete in this genome):
Step 1: L-Aspartate <=> 4-Phospho-L-aspartate. ATP + L-Aspartate <=> ADP + 4-Phospho-L-aspartate (R00480, EC 2.7.2.4). Catalysed by aspartate kinase: BGM20_02780, BGM20_08180, BGM20_16970.
Step 2: 4-Phospho-L-aspartate <=> L-Aspartate 4-semialdehyde. L-Aspartate 4-semialdehyde + Orthophosphate + NADP+ <=> 4-Phospho-L-aspartate + NADPH + H+ (R02291, EC 1.2.1.11). Catalysed by aspartate-semialdehyde dehydrogenase: BGM20_02775.
Step 3: L-Aspartate 4-semialdehyde <=> L-Homoserine. L-Homoserine + NAD+ <=> L-Aspartate 4-semialdehyde + NADH + H+ (R01773, EC 1.1.1.3). Catalysed by homoserine dehydrogenase: BGM20_10230. Alternatively: L-Homoserine + NADP+ <=> L-Aspartate 4-semialdehyde + NADPH + H+ (R01775, EC 1.1.1.3). Catalysed by homoserine dehydrogenase: BGM20_10230.
Step 4: L-Homoserine <=> O-Phospho-L-homoserine. ATP + L-Homoserine <=> ADP + O-Phospho-L-homoserine (R01771, EC 2.7.1.39). Catalysed by homoserine kinase: BGM20_10220.
Step 5: O-Phospho-L-homoserine <=> L-Threonine. O-Phospho-L-homoserine + H2O <=> L-Threonine + Orthophosphate (R01466, EC 4.2.3.1). Catalysed by threonine synthase: BGM20_10225.

Bacilysin biosynthesis, prephenate => bacilysin (module M00787, complete in this genome):
Step 1: Prephenate <=> 3-[(4R)-4-Hydroxycyclohexa-1,5-dien-1-yl]-2-oxopropanoate. Prephenate <=> 3-[(4R)-4-Hydroxycyclohexa-1,5-dien-1-yl]-2-oxopropanoate + CO2 (R10934, EC 4.1.1.100). Catalysed by prephenate decarboxylase: BGM20_13130.
Step 2: 3-[(4R)-4-Hydroxycyclohexa-1,5-dien-1-yl]-2-oxopropanoate <=> 3-[(1E,4R)-4-Hydroxycyclohex-2-en-1-ylidene]-2-oxopropanoate (R11065, EC 5.3.3.19). Catalysed by 3-[(4R)-4-hydroxycyclohexa-1,5-dien-1-yl]-2-oxopropanoate isomerase: BGM20_13125.
Step 3: 3-[(1E,4R)-4-Hydroxycyclohex-2-en-1-ylidene]-2-oxopropanoate => (3E)-3-[(1R,5R,6S)-5-Hydroxy-7-oxabicyclo[4.1.0]heptan-2-ylidene]-2-oxopropanoate. Reaction R11066. No gene is listed for this step.
Step 4: (3E)-3-[(1R,5R,6S)-5-Hydroxy-7-oxabicyclo[4.1.0]heptan-2-ylidene]-2-oxopropanoate <=> 3-[(1R,2S,5R,6S)-5-Hydroxy-7-oxabicyclo[4.1.0]heptan-2-yl]-2-oxopropanoate. (3E)-3-[(1R,5R,6S)-5-Hydroxy-7-oxabicyclo[4.1.0]heptan-2-ylidene]-2-oxopropanoate + NADH + H+ <=> 3-[(1R,2S,5R,6S)-5-Hydroxy-7-oxabicyclo[4.1.0]heptan-2-yl]-2-oxopropanoate + NAD+ (R11067). Catalysed by bacilysin biosynthesis oxidoreductase BacG: BGM20_13100.
Step 5: 3-[(1R,2S,5R,6S)-5-Hydroxy-7-oxabicyclo[4.1.0]heptan-2-yl]-2-oxopropanoate <=> L-Dihydroanticapsin. 3-[(1R,2S,5R,6S)-5-Hydroxy-7-oxabicyclo[4.1.0]heptan-2-yl]-2-oxopropanoate + L-Phenylalanine <=> L-Dihydroanticapsin + Phenylpyruvate (R11068). Catalysed by bacilysin biosynthesis transaminase BacF: BGM20_13105.
Step 6: L-Dihydroanticapsin <=> L-Anticapsin. L-Dihydroanticapsin + NAD+ <=> L-Anticapsin + NADH + H+ (R10917, EC 1.1.1.385). Catalysed by dihydroanticapsin dehydrogenase: BGM20_13120.
Step 7: L-Anticapsin <=> Bacilysin. L-Anticapsin + L-Alanine + ATP <=> Bacilysin + Orthophosphate + ADP (R11064, EC 6.3.2.49). Catalysed by L-alanine-L-anticapsin ligase: BGM20_13115.

Pantothenate biosynthesis, valine/L-aspartate => pantothenate (module M00119, complete in this genome):
Step 1: L-Valine <=> 3-Methyl-2-oxobutanoic acid. Reaction R01214 (BGM20_13555, BGM20_16230), as in step 5 of module M00019.
Step 2: 3-Methyl-2-oxobutanoic acid <=> 2-Dehydropantoate. 5,10-Methylenetetrahydrofolate + 3-Methyl-2-oxobutanoic acid + H2O <=> Tetrahydrofolate + 2-Dehydropantoate (R01226, EC 2.1.2.11). Catalysed by 3-methyl-2-oxobutanoate hydroxymethyltransferase: BGM20_04930.
Step 3: 2-Dehydropantoate <=> (R)-Pantoate. (R)-Pantoate + NADP+ <=> 2-Dehydropantoate + NADPH + H+ (R02472, EC 1.1.1.169). Catalysed by 2-dehydropantoate 2-reductase: BGM20_01585, BGM20_01930.
Step 4: New starting compound: L-Aspartate <=> beta-Alanine. L-Aspartate <=> beta-Alanine + CO2 (R00489, EC 4.1.1.11). Catalysed by aspartate 1-decarboxylase: BGM20_04920.
Step 5: (R)-Pantoate + beta-Alanine <=> Pantothenate. ATP + (R)-Pantoate + beta-Alanine <=> AMP + Diphosphate + Pantothenate (R02473, EC 6.3.2.1). Catalysed by pantoate--beta-alanine ligase: BGM20_04925.

Leucine biosynthesis, 2-oxoisovalerate => 2-oxoisocaproate (module M00432, complete in this genome):
Step 1: 3-Methyl-2-oxobutanoic acid + Acetyl-CoA <=> alpha-Isopropylmalate. alpha-Isopropylmalate + CoA <=> Acetyl-CoA + 3-Methyl-2-oxobutanoic acid + H2O (R01213, EC 2.3.3.13). Catalysed by 2-isopropylmalate synthase: BGM20_08070.
Step 2: alpha-Isopropylmalate <=> (2R,3S)-3-Isopropylmalate. alpha-Isopropylmalate <=> 2-Isopropylmaleate + H2O (R03968, EC 4.2.1.33). Catalysed by 3-isopropylmalate/(R)-2-methylmalate dehydratase large subunit: BGM20_08060; 3-isopropylmalate/(R)-2-methylmalate dehydratase small subunit: BGM20_08055. Then: (2R,3S)-3-Isopropylmalate <=> 2-Isopropylmaleate + H2O (R04001, EC 4.2.1.33). Catalysed by 3-isopropylmalate/(R)-2-methylmalate dehydratase large subunit: BGM20_08060; 3-isopropylmalate/(R)-2-methylmalate dehydratase small subunit: BGM20_08055.
Step 3: (2R,3S)-3-Isopropylmalate => 4-Methyl-2-oxopentanoate. (2R,3S)-3-Isopropylmalate + NAD+ <=> (2S)-2-Isopropyl-3-oxosuccinate + NADH + H+ (R04426, EC 1.1.1.85). Catalysed by 3-isopropylmalate dehydrogenase: BGM20_08065. Then: 4-Methyl-2-oxopentanoate + CO2 <=> (2S)-2-Isopropyl-3-oxosuccinate (R01652). Non-enzymatic.

dTDP-L-Rha biosynthesis, Glc-1P => dTDP-L-Rha (module M00793, complete in this genome):
Step 1: D-Glucose 1-phosphate <=> dTDP-glucose. dTTP + D-Glucose 1-phosphate <=> Diphosphate + dTDP-glucose (R02328, EC 2.7.7.24). Catalysed by glucose-1-phosphate thymidylyltransferase: BGM20_13180.
Step 2: dTDP-glucose <=> dTDP-4-oxo-6-deoxy-D-glucose. dTDP-glucose <=> dTDP-4-oxo-6-deoxy-D-glucose + H2O (R06513, EC 4.2.1.46). Catalysed by dTDP-glucose 4,6-dehydratase: BGM20_13175.
Step 3: dTDP-4-oxo-6-deoxy-D-glucose <=> dTDP-4-dehydro-beta-L-rhamnose (R06514, EC 5.1.3.13). Catalysed by dTDP-4-dehydrorhamnose 3,5-epimerase: BGM20_13165.
Step 4: dTDP-4-dehydro-beta-L-rhamnose <=> dTDP-L-rhamnose. dTDP-L-rhamnose + NADP+ <=> dTDP-4-dehydro-beta-L-rhamnose + NADPH + H+ (R02777, EC 1.1.1.133). Catalysed by dTDP-4-dehydrorhamnose reductase: BGM20_13170.

C10-C20 isoprenoid biosynthesis, bacteria (module M00364, complete in this genome):
Step 1: Dimethylallyl diphosphate + Isopentenyl diphosphate <=> Geranyl diphosphate. Dimethylallyl diphosphate + Isopentenyl diphosphate <=> Diphosphate + Geranyl diphosphate (R01658, EC 2.5.1.1). Catalysed by geranylgeranyl diphosphate synthase, type II: BGM20_05900.
Step 2: Geranyl diphosphate + Isopentenyl diphosphate <=> trans,trans-Farnesyl diphosphate. Geranyl diphosphate + Isopentenyl diphosphate <=> Diphosphate + trans,trans-Farnesyl diphosphate (R02003, EC 2.5.1.10). Catalysed by geranylgeranyl diphosphate synthase, type II: BGM20_05900.
Step 3: trans,trans-Farnesyl diphosphate + Isopentenyl diphosphate <=> Geranylgeranyl diphosphate. trans,trans-Farnesyl diphosphate + Isopentenyl diphosphate <=> Diphosphate + Geranylgeranyl diphosphate (R02061, EC 2.5.1.29). Catalysed by geranylgeranyl diphosphate synthase, type II: BGM20_05900.

Kanosamine biosynthesis, glucose-6P => kanosamine (module M00877, complete in this genome):
Step 1: D-Glucose 6-phosphate <=> 3-Dehydro-D-glucose 6-phosphate. D-Glucose 6-phosphate + NAD+ <=> 3-Dehydro-D-glucose 6-phosphate + NADH + H+ (R10519, EC 1.1.1.361). Catalysed by glucose-6-phosphate 3-dehydrogenase: BGM20_20540.
Step 2: 3-Dehydro-D-glucose 6-phosphate <=> Kanosamine 6-phosphate. Kanosamine 6-phosphate + 2-Oxoglutarate <=> 3-Dehydro-D-glucose 6-phosphate + L-Glutamate (R10698, EC 2.6.1.104). Catalysed by 3-dehydro-glucose-6-phosphate---glutamate transaminase: BGM20_20550.
Step 3: Kanosamine 6-phosphate <=> Kanosamine. Kanosamine 6-phosphate + H2O <=> Kanosamine + Orthophosphate (R10547, EC 3.1.3.92). Catalysed by kanosamine-6-phosphate phosphatase: BGM20_20545.

Cysteine biosynthesis, serine => cysteine (module M00021, complete in this genome):
Step 1: L-Serine <=> O-Acetyl-L-serine. L-Serine + Acetyl-CoA <=> O-Acetyl-L-serine + CoA (R00586, EC 2.3.1.30). Catalysed by serine O-acetyltransferase: BGM20_15415.
Step 2: O-Acetyl-L-serine + Hydrogen sulfide <=> L-Cysteine. O-Acetyl-L-serine + Hydrogen sulfide <=> L-Cysteine + Acetate (R00897, EC 2.5.1.47). Catalysed by cysteine synthase: BGM20_08945, BGM20_15230.

Menaquinone biosynthesis, chorismate (+ polyprenyl-PP) => menaquinol (module M00116, partly present):
Step 1: Chorismate <=> Isochorismate (R01717, EC 5.4.4.2). Catalysed by isochorismate synthase: BGM20_10095.
Step 2: Isochorismate <=> 2-Succinyl-5-enolpyruvyl-6-hydroxy-3-cyclohexene-1-carboxylate. Isochorismate + 2-Oxoglutarate <=> 2-Succinyl-5-enolpyruvyl-6-hydroxy-3-cyclohexene-1-carboxylate + CO2 (R08165, EC 2.2.1.9). Catalysed by 2-succinyl-5-enolpyruvyl-6-hydroxy-3-cyclohexene-1-carboxylate synthase: BGM20_09365.
Step 3: 2-Succinyl-5-enolpyruvyl-6-hydroxy-3-cyclohexene-1-carboxylate <=> (1R,6R)-6-Hydroxy-2-succinylcyclohexa-2,4-diene-1-carboxylate. 2-Succinyl-5-enolpyruvyl-6-hydroxy-3-cyclohexene-1-carboxylate <=> (1R,6R)-6-Hydroxy-2-succinylcyclohexa-2,4-diene-1-carboxylate + Pyruvate (R08166, EC 4.2.99.20). Catalysed by 2-succinyl-6-hydroxy-2,4-cyclohexadiene-1-carboxylate synthase: BGM20_09360.
Step 4: (1R,6R)-6-Hydroxy-2-succinylcyclohexa-2,4-diene-1-carboxylate <=> 2-Succinylbenzoate. 2-Succinylbenzoate + H2O <=> (1R,6R)-6-Hydroxy-2-succinylcyclohexa-2,4-diene-1-carboxylate (R04031, EC 4.2.1.113). Catalysed by o-succinylbenzoate synthase: BGM20_09345.
Step 5: 2-Succinylbenzoate <=> 2-Succinylbenzoyl-CoA. ATP + 2-Succinylbenzoate + CoA <=> AMP + Diphosphate + 2-Succinylbenzoyl-CoA (R04030, EC 6.2.1.26). Catalysed by o-succinylbenzoate---CoA ligase: BGM20_09350.
Step 6: 2-Succinylbenzoyl-CoA <=> 1,4-Dihydroxy-2-naphthoyl-CoA. 2-Succinylbenzoyl-CoA <=> 1,4-Dihydroxy-2-naphthoyl-CoA + H2O (R07263, EC 4.1.3.36). Catalysed by naphthoate synthase: BGM20_09355.
Step 7: 1,4-Dihydroxy-2-naphthoyl-CoA <=> 1,4-Dihydroxy-2-naphthoate. 1,4-Dihydroxy-2-naphthoyl-CoA + H2O <=> 1,4-Dihydroxy-2-naphthoate + CoA (R07262, EC 3.1.2.28). Catalysed by 1,4-dihydroxy-2-naphthoyl-CoA hydrolase: BGM20_09940.
Step 8: 1,4-Dihydroxy-2-naphthoate + all-trans-Polyprenyl diphosphate <=> Demethylmenaquinol. all-trans-Polyprenyl diphosphate + 1,4-Dihydroxy-2-naphthoate <=> Demethylmenaquinol + Diphosphate + CO2 (R10757, EC 2.5.1.74). Catalysed by 1,4-dihydroxy-2-naphthoate polyprenyltransferase: BGM20_13515.
Step 9: Demethylmenaquinol <=> Menaquinol. Demethylmenaquinol + S-Adenosyl-L-methionine <=> Menaquinol + S-Adenosyl-L-homocysteine (R09736, EC 2.1.1.163). Catalysed by demethylmenaquinone methyltransferase / 2-methoxy-6-polyprenyl-1,4-benzoquinol methylase: BGM20_05095.

Heme biosynthesis, plants and bacteria, glutamate => heme (module M00121, partly present):
Step 1: L-Glutamate <=> L-Glutamyl-tRNA(Glu). Reaction R05578. No gene is listed for this step.
Step 2: L-Glutamyl-tRNA(Glu) <=> (S)-4-Amino-5-oxopentanoate. Reaction R04109 (BGM20_08015), as in step 1 of module M00846.
Step 3: (S)-4-Amino-5-oxopentanoate <=> 5-Aminolevulinate. Reaction R02272 (BGM20_07990, BGM20_19525), as in step 2 of module M00846.
Step 4: 5-Aminolevulinate <=> Porphobilinogen. Reaction R00036 (BGM20_07995), as in step 3 of module M00846.
Step 5: Porphobilinogen <=> Hydroxymethylbilane. Reaction R00084 (BGM20_08005), as in step 4 of module M00846.
Step 6: Hydroxymethylbilane <=> Uroporphyrinogen III. Reaction R03165 (BGM20_00395, BGM20_08000, BGM20_16695), as in step 5 of module M00846.
Step 7: Uroporphyrinogen III <=> Coproporphyrinogen III. Uroporphyrinogen III <=> Coproporphyrinogen III + 4 CO2 (R03197, EC 4.1.1.37). Catalysed by uroporphyrinogen decarboxylase: BGM20_20335.
Step 8: Coproporphyrinogen III <=> Protoporphyrinogen IX. Coproporphyrinogen III + 2 S-Adenosyl-L-methionine <=> Protoporphyrinogen IX + 2 CO2 + 2 L-Methionine + 2 5'-Deoxyadenosine (R06895, EC 1.3.98.3). Catalysed by oxygen-independent coproporphyrinogen III oxidase: BGM20_06525, BGM20_20185.
Step 9: Protoporphyrinogen IX <=> Protoporphyrin. Protoporphyrinogen IX + 3 Oxygen <=> Protoporphyrin + 3 Hydrogen peroxide (R03222, EC 1.3.3.4). Catalysed by protoporphyrinogen/coproporphyrinogen III oxidase: BGM20_20345.
Step 10: Protoporphyrin <=> Heme. Protoporphyrin + Fe2+ <=> Heme + 2 H+ (R00310, EC 4.98.1.1). Catalysed by protoporphyrin/coproporphyrin ferrochelatase: BGM20_20340.

Lysine biosynthesis, DAP aminotransferase pathway, aspartate => lysine (module M00527, partly present):
Step 1: L-Aspartate <=> 4-Phospho-L-aspartate. Reaction R00480 (BGM20_02780, BGM20_08180, BGM20_16970), as in step 1 of module M00018.
Step 2: 4-Phospho-L-aspartate <=> L-Aspartate 4-semialdehyde. Reaction R02291 (BGM20_02775), as in step 2 of module M00018.
Step 3: L-Aspartate 4-semialdehyde <=> (2S,4S)-4-Hydroxy-2,3,4,5-tetrahydrodipicolinate. L-Aspartate 4-semialdehyde + Pyruvate <=> (2S,4S)-4-Hydroxy-2,3,4,5-tetrahydrodipicolinate + H2O (R10147, EC 4.3.3.7). Catalysed by 4-hydroxy-tetrahydrodipicolinate synthase: BGM20_02785.
Step 4: (2S,4S)-4-Hydroxy-2,3,4,5-tetrahydrodipicolinate <=> 2,3,4,5-Tetrahydrodipicolinate. 2,3,4,5-Tetrahydrodipicolinate + NAD+ + H2O <=> (2S,4S)-4-Hydroxy-2,3,4,5-tetrahydrodipicolinate + NADH + H+ (R04198, EC 1.17.1.8). Catalysed by 4-hydroxy-tetrahydrodipicolinate reductase: BGM20_04960. Alternatively: 2,3,4,5-Tetrahydrodipicolinate + NADP+ + H2O <=> (2S,4S)-4-Hydroxy-2,3,4,5-tetrahydrodipicolinate + NADPH + H+ (R04199, EC 1.17.1.8). Catalysed by 4-hydroxy-tetrahydrodipicolinate reductase: BGM20_04960.
Step 5: 2,3,4,5-Tetrahydrodipicolinate <=> LL-2,6-Diaminoheptanedioate. Reaction R07613. No gene is listed for this step.
Step 6: LL-2,6-Diaminoheptanedioate <=> meso-2,6-Diaminoheptanedioate (R02735, EC 5.1.1.7). Catalysed by diaminopimelate epimerase: BGM20_10185.
Step 7: meso-2,6-Diaminoheptanedioate <=> L-Lysine. meso-2,6-Diaminoheptanedioate <=> L-Lysine + CO2 (R00451, EC 4.1.1.20). Catalysed by diaminopimelate decarboxylase: BGM20_05410.
